Pathway: Sphingolipid metabolism - Klebsiella sp. X13
KEGG pathway rao00600
Organism: Klebsiella sp. X13 (Prokaryotes > Bacteria > Enterobacteria > Klebsiella)
The steps and any description are KEGG's general ones. This genome's genes are matched to them by orthology.
Class: Metabolism > Lipid metabolism

[Reactions]
Digalactosylceramide => Galactosylceramide. Digalactosylceramide + H2O <=> Galactosylceramide + D-Galactose (R04019, EC 3.2.1.22). Catalysed by alpha-galactosidase: DSD31_23815; alpha-galactosidase: DSD31_25345.
Sulfatide => Galactosylceramide. Sulfatide + H2O <=> Galactosylceramide + Sulfate (R04856, EC 3.1.6.1). Catalysed by arylsulfatase: DSD31_18975.
Lactosylceramide => Glucosylceramide. Lactosylceramide + H2O <=> Glucosylceramide + D-Galactose (R03355, EC 3.2.1.23). Catalysed by beta-galactosidase: DSD31_12150.
Gangliotriaosylceramide-II3 sulfate => Lactosylceramide sulfate. Gangliotriaosylceramide-II3 sulfate + H2O <=> Lactosylceramide sulfate + N-Acetyl-D-galactosamine (R12963, EC 3.2.1.52). Catalysed by hexosaminidase: DSD31_23115.
Globoside => alpha-D-Galactosyl-(1->4)-beta-D-galactosyl-(1->4)-beta-D-glucosyl-(1<->1)-ceramide. alpha-D-Galactosyl-(1->4)-beta-D-galactosyl-(1->4)-beta-D-glucosyl-(1<->1)-ceramide + N-Acetyl-D-galactosamine <=> Globoside + H2O (R04184, EC 3.2.1.52). Catalysed by hexosaminidase: DSD31_23115.
alpha-D-Galactosyl-(1->4)-beta-D-galactosyl-(1->4)-beta-D-glucosyl-(1<->1)-ceramide => Lactosylceramide. alpha-D-Galactosyl-(1->4)-beta-D-galactosyl-(1->4)-beta-D-glucosyl-(1<->1)-ceramide + H2O <=> D-Galactose + Lactosylceramide (R03618, EC 3.2.1.22). Catalysed by alpha-galactosidase: DSD31_23815; alpha-galactosidase: DSD31_25345.
N-Acetyl-D-galactosaminyl-(N-acetylneuraminyl)-D-galactosyl-D-glucosylceramide => GM3. N-Acetyl-D-galactosaminyl-(N-acetylneuraminyl)-D-galactosyl-D-glucosylceramide + H2O <=> GM3 + N-Acetyl-D-galactosamine (R04586, EC 3.2.1.52). Catalysed by hexosaminidase: DSD31_23115.
GA2 => Lactosylceramide. GA2 + H2O <=> Lactosylceramide + N-Acetyl-D-galactosamine (R03492, EC 3.2.1.52). Catalysed by hexosaminidase: DSD31_23115.
